Biotin metabolism in Bacillus subtilis subsp. subtilis str. 168
Subsystem of Mergem of Model Exported from COBRA Toolbox translated to bigg (mergem v1.1.0) (felipeg210303/Bacillus_GEMs_Paper), a genome-scale metabolic model of Bacillus subtilis subsp. subtilis str. 168. It holds 8 reactions and 7 genes.
The model file names no subsystems; reactions are grouped by the subsystem or pathway that their identifiers have in BiGG, VMH, KEGG or MetaCyc, so a group may be only a fragment of its pathway.

1. 3-hydroxyglutaryl-[acp]-methyl-ester:NADP+oxidoreductase (R10116)
   H+|h+ + NADPH|TPNH|Nicotinamide adenine dinucleotide phosphate - reduced|Nicotinamideadeninedinucleotidephosphate-reduced|nadph + 3-Ketoglutaryl-[acp]methylester <=> 3-Hydroxyglutaryl-[acp]methylester + NADP+|NADP|Nicotinamide adenine dinucleotide phosphate|beta-Nicotinamide adenine dinucleotide phosphate|TPN|Triphosphopyridine nucleotide|Nicotinamide adenine dinucleotide phosphate -|Nicotinamideadeninedinucleotidephosphate|nadp  (unknown or cytosol or extracellular)
   Genes: (fabG [BSU15910] and efpI [BSU16870] and ytkK [BSU29420]) or fabG [BSU15910]

2. 3-hydroxyglutaryl-[acp]-methyl-esterhydro-lyase (R10117)
   3-Hydroxyglutaryl-[acp]methylester <=> Enoylglutaryl-[acp]methylester + H2O|Water|HO-|OH-|h2o  (unknown or cytosol or extracellular)
   Genes: fabZ [BSU36370]

3. glutaryl-[acp]-methyl-ester:NADP+oxidoreductase (R10118)
   Enoylglutaryl-[acp]methylester + H+|h+ + NADPH|TPNH|Nicotinamide adenine dinucleotide phosphate - reduced|Nicotinamideadeninedinucleotidephosphate-reduced|nadph => Glutaryl-[acp]methylester + NADP+|NADP|Nicotinamide adenine dinucleotide phosphate|beta-Nicotinamide adenine dinucleotide phosphate|TPN|Triphosphopyridine nucleotide|Nicotinamide adenine dinucleotide phosphate -|Nicotinamideadeninedinucleotidephosphate|nadp  (unknown or cytosol or extracellular)
   Genes: fabI [BSU11720]

4. glutaryl-[acp]-methyl-ester:malonyl-[acyl-carrierprotein]C-acyltransferase(decarboxylating) (R10119)
   Glutaryl-[acp]methylester + Malonyl-[acyl-carrier protein]|malonyl-[acyl-carrier protein]|Malonyl-acyl-carrierprotein- <=> Acyl-carrier protein|ACP|[Acyl-carrier protein]|Holo-[acyl-carrie-protein]|acyl carrier protein|acylcarrierprotein + CO2|Carbon dioxide|co2 + 3-Ketopimeloyl-[acp]methylester  (unknown or cytosol or extracellular)
   Genes: fabF [BSU11340]

5. 3-hydroxypimeloyl-[acp]-methyl-ester:NADP+oxidoreductase (R10120)
   H+|h+ + NADPH|TPNH|Nicotinamide adenine dinucleotide phosphate - reduced|Nicotinamideadeninedinucleotidephosphate-reduced|nadph + 3-Ketopimeloyl-[acp]methylester <=> 3-Hydroxypimeloyl-[acp]methylester + NADP+|NADP|Nicotinamide adenine dinucleotide phosphate|beta-Nicotinamide adenine dinucleotide phosphate|TPN|Triphosphopyridine nucleotide|Nicotinamide adenine dinucleotide phosphate -|Nicotinamideadeninedinucleotidephosphate|nadp  (unknown or cytosol or extracellular)
   Genes: (fabG [BSU15910] and efpI [BSU16870] and ytkK [BSU29420]) or fabG [BSU15910]

6. 3-hydroxypimeloyl-[acp]-methyl-esterhydro-lyase (R10121)
   3-Hydroxypimeloyl-[acp]methylester <=> Enoylpimeloyl-[acp]methylester + H2O|Water|HO-|OH-|h2o  (unknown or cytosol or extracellular)
   Genes: fabZ [BSU36370]

7. pimelyl-[acyl-carrierprotein]-methyl-ester:NADP+oxidoreductase (R10122)
   Enoylpimeloyl-[acp]methylester + H+|h+ + NADPH|TPNH|Nicotinamide adenine dinucleotide phosphate - reduced|Nicotinamideadeninedinucleotidephosphate-reduced|nadph => NADP+|NADP|Nicotinamide adenine dinucleotide phosphate|beta-Nicotinamide adenine dinucleotide phosphate|TPN|Triphosphopyridine nucleotide|Nicotinamide adenine dinucleotide phosphate -|Nicotinamideadeninedinucleotidephosphate|nadp + Pimeloyl-[acyl-carrierprotein]methylester  (unknown or cytosol or extracellular)
   Genes: fabI [BSU11720]

8. pimeloyl-[acyl-carrierprotein]:L-alanineC-pimeloyltransferase(decarboxylating) (R10124)
   L-Alanine|L-2-Aminopropionic acid|L-alpha-Alanine|L-alanine|ALA|l-alanine + Pimeloyl-[acyl-carrierprotein] | Pimeloyl-[acp] | Pimelyl-[acyl-carrierprotein] | Pimelyl-[acp] | 7-Hydroxy-7-oxoheptanoyl-[acyl-carrierprotein] => 8-Amino-7-oxononanoate|8-Amino-7-oxononanoic acid|8-amino-7-oxononanoate + Acyl-carrier protein|ACP|[Acyl-carrier protein]|Holo-[acyl-carrie-protein]|acyl carrier protein|acylcarrierprotein + CO2|Carbon dioxide|co2  (unknown or cytosol or extracellular)
   Genes: bioFC [BSU30220]